Organism: Bos taurus
Category: Metabolite Pathway / Metabolic
Propagated by homology from SMP0026736

## Description
A triglyceride (TG, triacylglycerol, TAG, or triacylglyceride) is an ester derived from glycerol and three fatty acids. Triglycerides are the main constituents of body fat in humans and other animals, as well as vegetable fat. They are also present in the blood to enable the bidirectional transference of adipose fat and blood glucose from the liver, and are a major component of human skin oils. (Wikipedia) De novo biosynthesis of triglycerides is also known as the phosphatidic acid pathway, and it is mainly associated with the liver and adipose tissue. All membrane-localized enzymes are coloured dark green in the image. First, dihydroxyacetone phosphate (or glycerone phosphate) from glycolysis is used by the cytosolic enzyme glycerol-3-phosphate dehydrogenase [NAD(+)] to synthesize sn-glycerol 3-phosphate. Second, the mitochondrial outer membrane enzyme glycerol-3-phosphate acyltransferase esterifies an acyl-group to the sn-1 position of sn-glycerol 3-phosphate to form 1-acyl-sn-glycerol 3-phosphate (lysophosphatidic acid or LPA). The next three steps are localized to the endoplasmic reticulum membrane. The enzyme 1-acyl-sn-glycerol-3-phosphate acyltransferase converts LPA into phosphatidic acid (1,2-diacyl-sn-glycerol 3-phosphate) by esterifying an acyl-group to the sn-2 position of the glycerol backbone. Next, magnesium-dependent phosphatidate phosphatase catalyzes the conversion of phosphatidic acid into diacylglycerol. Last, the enzyme diacylglycerol O-acyltransferase synthesizes triacylglycerol from diacylglycerol and a fatty acyl-CoA.

## References
PMID 16305752, PMID 16276094, PMID 11860120, PMID 19393038, PMID 11827942, PMID 12077321

Pathway: De Novo Triacylglycerol Biosynthesis TG(10:0/22:0/18:0) (SMP0158592)